One subsystem of Path2Models BMID000000140250, a genome-scale metabolic model of Bacillus anthracis str. Sterne: 9 reactions and 5 genes.
The model assigns no subsystems; reactions are grouped by the KEGG pathway of their KEGG reaction, so a group may be only a fragment of its pathway. Arrows are two-way because the pipeline did not curate directions.

1. ATP:pyridoxal 5'-phosphotransferase, EC 2.7.1.35
   H(+) + pyridoxamine 5'-phosphate(1-) + ADP ⇌ ATP + pyridoxaminium(1+)  (intracellular)
   Genes: BAS5266

2. pyridoxamine-5'-phosphate phosphohydrolase, EC 3.1.3.74
   H2O + pyridoxamine 5'-phosphate(1-) ⇌ pyridoxaminium(1+) + phosphate  (intracellular)
   Genes: BAS5266

3. ATP:pyridoxine 5'-phosphotransferase, EC 2.7.1.-, 2.7.1.35
   H(+) + pyridoxine 5'-phosphate(2-) + ADP ⇌ ATP + pyridoxine  (intracellular)
   Genes: BAS5266

4. pyridoxine-5'-phosphate phosphohydrolase, EC 3.1.3.74
   H2O + pyridoxine 5'-phosphate(2-) ⇌ pyridoxine + phosphate  (intracellular)
   Genes: BAS5266

5. O-Phospho-4-hydroxy-L-threonine phospho-lyase (adding water), EC 4.2.3.1
   H2O + 4-(phosphonooxy)-L-threonine ⇌ 4-hydroxy-L-threonine + phosphate  (intracellular)
   Genes: BAS1826

6. O-Phospho-4-hydroxy-L-threonine:2-oxoglutarate aminotransferase, EC 2.6.1.52
   2-oxoglutarate + 4-(phosphonooxy)-L-threonine ⇌ (R)-3-hydroxy-2-oxo-4-(phosphonatoooxy)butanoate + L-glutamate  (intracellular)
   Genes: BAS3079

7. Pyridoxal 5-phosphate synthase, EC 4.3.3.6
   H(+) + pyridoxal 5'-phosphate + 3 H2O + L-glutamate + phosphate ⇌ D-ribulose 5-phosphate(2-) + L-glutamine zwitterion + D-glyceraldehyde 3-phosphate  (intracellular)
   Genes: BAS0014 or BAS0013

8. ATP:pyridoxal 5'-phosphotransferase, EC 2.7.1.35
   H(+) + pyridoxal 5'-phosphate + ADP ⇌ ATP + pyridoxal  (intracellular)
   Genes: BAS5266

9. pyridoxal-5'-phosphate phosphohydrolase, EC 3.1.3.74
   pyridoxal + phosphate ⇌ pyridoxal 5'-phosphate + H2O  (intracellular)
   Genes: BAS5266

Genes: BAS0014, BAS0013, BAS5266, BAS1826, BAS3079

Subsystem: Vitamin B6 metabolism